Pathway: Biosynthesis of secondary metabolites - Roseiflexus sp. RS-1 (part 2 of 3)
KEGG pathway rrs01110
Organism: Roseiflexus sp. RS-1 (Prokaryotes > Bacteria > Chloroflexota > Roseiflexus)
Projected from a reference pathway through KEGG orthologs, so not all of it need apply to this organism.

Trehalose biosynthesis, D-glucose-1P => trehalose (module M00565, partly present):
Step 2: ADP-glucose <=> Amylose. ADP-glucose + Amylose <=> ADP + Amylose (R02421, EC 2.4.1.21). Catalysed by starch synthase: RoseRS_1081.
Step 3: Amylose <=> Starch (R02110, EC 2.4.1.18). Catalysed by 1,4-alpha-glucan branching enzyme: RoseRS_3734.
Step 4: Starch <=> Maltodextrin. Starch + n H2O <=> (n+1) Maltodextrin (R11261, EC 3.2.1.68). Catalysed by isoamylase: RoseRS_0827.
Step 5: Maltodextrin <=> 1-alpha-D-[(1->4)-alpha-D-Glucosyl](n-1)-alpha-D-glucopyranoside. Reaction R01824. No gene is listed for this step.
Step 6: 1-alpha-D-[(1->4)-alpha-D-Glucosyl](n-1)-alpha-D-glucopyranoside <=> alpha,alpha-Trehalose. Reaction R11256. No gene is listed for this step.

Phenylalanine biosynthesis, chorismate => phenylpyruvate => phenylalanine (module M00024, partly present):
Step 1: Chorismate <=> Prephenate (R01715, EC 5.4.99.5). Catalysed by chorismate mutase: RoseRS_2360.
Step 2: Prephenate <=> Phenylpyruvate. Prephenate <=> Phenylpyruvate + H2O + CO2 (R01373, EC 4.2.1.51). Catalysed by prephenate dehydratase: RoseRS_1964.
Step 3: Phenylpyruvate <=> L-Phenylalanine. L-Phenylalanine + 2-Oxoglutarate <=> Phenylpyruvate + L-Glutamate (R00694, EC 2.6.1.9). Catalysed by histidinol-phosphate aminotransferase: RoseRS_3872.

Further reactions:
* 3-Oxo-OPC8-CoA <=> OPC6-CoA. OPC6-CoA + Acetyl-CoA <=> CoA + 3-Oxo-OPC8-CoA (R07891, EC 2.3.1.16). Catalysed by acetyl-CoA acyltransferase: RoseRS_2545, RoseRS_2969.
* 3-Oxo-OPC6-CoA <=> OPC4-CoA. OPC4-CoA + Acetyl-CoA <=> CoA + 3-Oxo-OPC6-CoA (R07895, EC 2.3.1.16). Catalysed by acetyl-CoA acyltransferase: RoseRS_2545, RoseRS_2969.
* 3-Oxo-OPC4-CoA <=> (+)-7-Isojasmonic acid CoA. (+)-7-Isojasmonic acid CoA + Acetyl-CoA <=> CoA + 3-Oxo-OPC4-CoA (R07899, EC 2.3.1.16). Catalysed by acetyl-CoA acyltransferase: RoseRS_2545, RoseRS_2969.
* 2-Phosphoglycolate <=> Glycolate. 2-Phosphoglycolate + H2O <=> Glycolate + Orthophosphate (R01334, EC 3.1.3.18). Catalysed by phosphoglycolate phosphatase: RoseRS_3764.
* Glycolate + Oxygen <=> Glyoxylate + Hydrogen peroxide (R00475, EC 1.1.3.15). Catalysed by glycolate dehydrogenase FAD-linked subunit: RoseRS_3360; glycolate dehydrogenase FAD-binding subunit: RoseRS_3362; glycolate dehydrogenase iron-sulfur subunit: RoseRS_3607, RoseRS_4473.
* Glyoxylate + L-Glutamate <=> 2-Oxoglutarate + Glycine. Glycine + 2-Oxoglutarate <=> Glyoxylate + L-Glutamate (R00372, EC 2.6.1.-). Catalysed by 2-aminoadipate transaminase: RoseRS_0924, RoseRS_1089, RoseRS_2027.
* Glycine <=> L-Serine. 5,10-Methylenetetrahydrofolate + Glycine + H2O <=> Tetrahydrofolate + L-Serine (R00945, EC 2.1.2.1). Catalysed by glycine hydroxymethyltransferase: RoseRS_0389.
* Hydroxypyruvate <=> D-Glycerate. D-Glycerate + NAD+ <=> Hydroxypyruvate + NADH + H+ (R01388, EC 1.1.1.26). Catalysed by glyoxylate reductase: RoseRS_0216.
* Glycine <=> Ammonia. Glycine + Tetrahydrofolate + NAD+ <=> 5,10-Methylenetetrahydrofolate + Ammonia + CO2 + NADH + H+ (R01221, EC 1.4.1.27). Catalysed by glycine cleavage system P protein (glycine dehydrogenase) subunit 1: RoseRS_1524; glycine cleavage system P protein (glycine dehydrogenase) subunit 2: RoseRS_1522; dihydrolipoyl dehydrogenase: RoseRS_3003; glycine cleavage system T protein (aminomethyltransferase): RoseRS_1526; glycine cleavage system H protein: RoseRS_1525.
* D-Ribulose 5-phosphate <=> L-3,4-Dihydroxybutan-2-one 4-phosphate. D-Ribulose 5-phosphate <=> L-3,4-Dihydroxybutan-2-one 4-phosphate + Formate (R07281, EC 4.1.99.12). Catalysed by 3,4-dihydroxy 2-butanone 4-phosphate synthase: RoseRS_0970.
* 6,7-Dimethyl-8-(D-ribityl)lumazine <=> Riboflavin. 2 6,7-Dimethyl-8-(D-ribityl)lumazine <=> Riboflavin + 5-Amino-6-(1-D-ribitylamino)uracil (R00066, EC 2.5.1.9). Catalysed by riboflavin synthase: RoseRS_0969.
* Riboflavin <=> FMN. ATP + Riboflavin <=> ADP + FMN (R00549, EC 2.7.1.26). Catalysed by riboflavin kinase / FMN adenylyltransferase: RoseRS_3756.
* FMN <=> FAD. ATP + FMN <=> Diphosphate + FAD (R00161, EC 2.7.7.2). Catalysed by riboflavin kinase / FMN adenylyltransferase: RoseRS_3756.
* 2-Methoxy-6-all-trans-polyprenyl-1,4-benzoquinol <=> 5-Methoxy-2-methyl-3-(all-trans-polyprenyl)benzene-1,4-diol. S-Adenosyl-L-methionine + 2-Methoxy-6-all-trans-polyprenyl-1,4-benzoquinol <=> S-Adenosyl-L-homocysteine + 5-Methoxy-2-methyl-3-(all-trans-polyprenyl)benzene-1,4-diol (R09737, EC 2.1.1.201). Catalysed by demethylmenaquinone methyltransferase / 2-methoxy-6-polyprenyl-1,4-benzoquinol methylase: RoseRS_2185.
* D-Fructose 6-phosphate <=> D-Mannose 6-phosphate. D-Mannose 6-phosphate <=> D-Fructose 6-phosphate (R00772, EC 5.3.1.8). Catalysed by mannose-6-phosphate isomerase: RoseRS_3802.
* D-Mannose 6-phosphate <=> D-Mannose 1-phosphate (R01818, EC 5.4.2.8). Catalysed by phosphomannomutase: RoseRS_0222, RoseRS_2652, RoseRS_4124; mannose-1-phosphate guanylyltransferase / phosphomannomutase: RoseRS_4397.
* D-Mannose 1-phosphate <=> GDP-mannose. GTP + D-Mannose 1-phosphate <=> Diphosphate + GDP-mannose (R00885, EC 2.7.7.13). Catalysed by mannose-1-phosphate guanylyltransferase: RoseRS_1852, RoseRS_3884; mannose-1-phosphate guanylyltransferase / phosphomannomutase: RoseRS_4397.
* L-Galactose <=> L-Galactono-1,4-lactone. L-Galactose + NAD+ <=> L-Galactono-1,4-lactone + NADH + H+ (R07675, EC 1.1.1.122). Catalysed by D-threo-aldose 1-dehydrogenase: RoseRS_3434.
* Isopenicillin N <=> Penicillin N (R04147, EC 5.1.1.17). Catalysed by isopenicillin-N epimerase: RoseRS_1377.
* Uroporphyrinogen III <=> Precorrin 2. 2 S-Adenosyl-L-methionine + Uroporphyrinogen III <=> 2 S-Adenosyl-L-homocysteine + Precorrin 2 (R03194, EC 2.1.1.107). Catalysed by uroporphyrin-III C-methyltransferase: RoseRS_0573.
* Anthraniloyl-CoA <=> 2-Methylquinolin-4-ol. Anthraniloyl-CoA + 2 Malonyl-CoA <=> 2-Methylquinolin-4-ol + 3 CO2 + 3 CoA (R12049, EC 2.3.1.-). Catalysed by acyl carrier protein: RoseRS_0984.
* Indoleglycerol phosphate <=> Indole. Indoleglycerol phosphate <=> Indole + D-Glyceraldehyde 3-phosphate (R02340, EC 4.2.1.20). Catalysed by tryptophan synthase alpha chain: RoseRS_2950; tryptophan synthase beta chain: RoseRS_2521; tryptophan synthase beta chain: RoseRS_1459.
* L-Methionine <=> S-Adenosyl-L-methionine. Orthophosphate + Diphosphate + S-Adenosyl-L-methionine <=> ATP + L-Methionine + H2O (R00177, EC 2.5.1.6). Catalysed by S-adenosylmethionine synthetase: RoseRS_0489, RoseRS_0919.
* (R)-5-Diphosphomevalonate <=> Isopentenyl diphosphate. ATP + (R)-5-Diphosphomevalonate <=> ADP + Orthophosphate + Isopentenyl diphosphate + CO2 (R01121, EC 4.1.1.33). Catalysed by diphosphomevalonate decarboxylase: RoseRS_4285.
* Fe-coproporphyrin III <=> Heme. Fe-coproporphyrin III + 2 S-Adenosyl-L-methionine <=> Heme + 2 CO2 + 2 5'-Deoxyadenosine + 2 L-Methionine (R12002, EC 1.3.98.6). Catalysed by AdoMet-dependent heme synthase: RoseRS_0941.
* L-Arogenate <=> L-Phenylalanine. L-Arogenate <=> L-Phenylalanine + H2O + CO2 (R00691, EC 4.2.1.51). Catalysed by prephenate dehydratase: RoseRS_1964.
* trans,trans-Farnesyl diphosphate <=> di-trans,poly-cis-Undecaprenyl diphosphate. trans,trans-Farnesyl diphosphate + 8 Isopentenyl diphosphate <=> di-trans,poly-cis-Undecaprenyl diphosphate + 8 Diphosphate (R06447, EC 2.5.1.31). Catalysed by undecaprenyl diphosphate synthase: RoseRS_2015.
* Acyl-carrier protein + Malonyl-CoA <=> Malonyl-[acyl-carrier protein]. Malonyl-CoA + Acyl-carrier protein <=> CoA + Malonyl-[acyl-carrier protein] (R01626, EC 2.3.1.39). Catalysed by [acyl-carrier-protein] S-malonyltransferase: RoseRS_3469.
* Acetyl-CoA <=> Malonyl-CoA. ATP + Acetyl-CoA + HCO3- <=> ADP + Orthophosphate + Malonyl-CoA (R00742, EC 6.4.1.2). Catalysed by acetyl-CoA carboxylase, biotin carboxylase subunit: RoseRS_2908, RoseRS_3203; acetyl-CoA carboxylase carboxyl transferase subunit alpha: RoseRS_0393, RoseRS_3200; acetyl-CoA carboxylase carboxyl transferase subunit beta: RoseRS_0392, RoseRS_3199; acetyl-CoA carboxylase biotin carboxyl carrier protein: RoseRS_3172; acetyl-CoA/propionyl-CoA/long-chain acyl-CoA carboxylase, biotin carboxylase, biotin carboxyl carrier protein: RoseRS_3603.
* Acetaldehyde <=> Acetate. Acetaldehyde + NAD+ + H2O <=> Acetate + NADH + H+ (R00710, EC 1.2.1.3). Catalysed by aldehyde dehydrogenase (NAD+): RoseRS_0265.
* Acetate <=> Acetyl-CoA. ATP + Acetate + CoA <=> AMP + Diphosphate + Acetyl-CoA (R00235, EC 6.2.1.1). Catalysed by acetyl-CoA synthetase: RoseRS_2003, RoseRS_2004.
* Propanoyl-CoA + Acetyl-CoA <=> 2-Methylacetoacetyl-CoA. Propanoyl-CoA + Acetyl-CoA <=> CoA + 2-Methylacetoacetyl-CoA (R00927, EC 2.3.1.16). Catalysed by acetyl-CoA acyltransferase: RoseRS_2545, RoseRS_2969.
* cis-beta-D-Glucosyl-2-hydroxycinnamate <=> cis-2-Hydroxycinnamate. cis-beta-D-Glucosyl-2-hydroxycinnamate + H2O <=> cis-2-Hydroxycinnamate + D-Glucose (R04998, EC 3.2.1.21). Catalysed by beta-glucosidase: RoseRS_3480; beta-glucosidase: RoseRS_2967, RoseRS_3614.
* Malonyl-CoA <=> Dodecanoyl-[acyl-carrier protein]. Malonyl-CoA + Acetyl-CoA <=> Dodecanoyl-[acyl-carrier protein] (R11671). Catalysed by 3-oxoacyl-[acyl-carrier protein] reductase: RoseRS_0479, RoseRS_0987, RoseRS_1126, RoseRS_1807, RoseRS_2289, RoseRS_2882, RoseRS_4347, RoseRS_4552; enoyl-[acyl-carrier protein] reductase I: RoseRS_1555; [acyl-carrier-protein] S-malonyltransferase: RoseRS_3469.
* Phosphoenolpyruvate + Glycerone <=> Pyruvate + Glycerone phosphate (R01012, EC 2.7.1.121). Catalysed by phosphoenolpyruvate---glycerone phosphotransferase subunit DhaK: RoseRS_1766, RoseRS_3297.
* Glycerone phosphate <=> sn-Glycerol 1-phosphate. sn-Glycerol 1-phosphate + NAD+ <=> Glycerone phosphate + NADH + H+ (R05679, EC 1.1.1.261). Catalysed by glycerol-1-phosphate dehydrogenase [NAD(P)+]: RoseRS_4112.
* 3-(O-Geranylgeranyl)-sn-glycerol 1-phosphate <=> 2,3-Bis-(O-geranylgeranyl)-sn-glycerol 1-phosphate. Geranylgeranyl diphosphate + 3-(O-Geranylgeranyl)-sn-glycerol 1-phosphate <=> Diphosphate + 2,3-Bis-(O-geranylgeranyl)-sn-glycerol 1-phosphate (R04520, EC 2.5.1.42). Catalysed by geranylgeranylglycerol-phosphate geranylgeranyltransferase: RoseRS_3669.
* Heptaprenylglycerol <=> Diacetylheptaprenylglycerol. Heptaprenylglycerol + 2 Acetyl-CoA <=> Diacetylheptaprenylglycerol + 2 CoA (R12701, EC 2.3.1.-). Catalysed by heptaprenylglycerol acetyltransferase: RoseRS_3719.
* Glycerone phosphate <=> sn-Glycerol 1-phosphate. sn-Glycerol 1-phosphate + NADP+ <=> Glycerone phosphate + NADPH + H+ (R05680, EC 1.1.1.261). Catalysed by glycerol-1-phosphate dehydrogenase [NAD(P)+]: RoseRS_4112.
* Pyruvate <=> Phosphoenolpyruvate. ATP + Pyruvate <=> ADP + Phosphoenolpyruvate (R00200, EC 2.7.1.40). Catalysed by pyruvate kinase: RoseRS_1428.
* Pyruvate <=> Acetyl-CoA. Pyruvate + CoA + NAD+ <=> Acetyl-CoA + CO2 + NADH + H+ (R00209, EC 1.2.1.104). Catalysed by pyruvate dehydrogenase E1 component subunit alpha: RoseRS_1728; pyruvate dehydrogenase E1 component subunit beta: RoseRS_1727; pyruvate dehydrogenase E1 component: RoseRS_2952; dihydrolipoyl dehydrogenase: RoseRS_3003; pyruvate dehydrogenase E2 component (dihydrolipoyllysine-residue acetyltransferase): RoseRS_1726.
* Pyruvate <=> Acetyl-CoA. 2 Reduced ferredoxin + Acetyl-CoA + CO2 + 2 H+ <=> 2 Oxidized ferredoxin + Pyruvate + CoA (R01196, EC 1.2.7.1, 1.2.7.11). Catalysed by 2-oxoglutarate/2-oxoacid ferredoxin oxidoreductase subunit alpha: RoseRS_1370, RoseRS_1551; 2-oxoglutarate/2-oxoacid ferredoxin oxidoreductase subunit beta: RoseRS_1369, RoseRS_1552; pyruvate-ferredoxin/flavodoxin oxidoreductase: RoseRS_1213.
* Oxaloacetate <=> Phosphoenolpyruvate. GTP + Oxaloacetate <=> GDP + Phosphoenolpyruvate + CO2 (R00431, EC 4.1.1.32). Catalysed by phosphoenolpyruvate carboxykinase (GTP): RoseRS_2496.
* Oxaloacetate <=> Phosphoenolpyruvate. ITP + Oxaloacetate <=> IDP + Phosphoenolpyruvate + CO2 (R00726, EC 4.1.1.32). Catalysed by phosphoenolpyruvate carboxykinase (GTP): RoseRS_2496.
* Dopamine <=> 3,4-Dihydroxyphenylacetaldehyde. Dopamine + H2O + Oxygen <=> 3,4-Dihydroxyphenylacetaldehyde + Ammonia + Hydrogen peroxide (R04300, EC 1.4.3.4). Catalysed by monoamine oxidase: RoseRS_2594, RoseRS_2925.
* L-Tyrosine <=> 3-(4-Hydroxyphenyl)pyruvate. L-Tyrosine + 2-Oxoglutarate <=> 3-(4-Hydroxyphenyl)pyruvate + L-Glutamate (R00734, EC 2.6.1.9). Catalysed by histidinol-phosphate aminotransferase: RoseRS_3872.
* Geranylgeranyl diphosphate <=> Phytyl diphosphate. Geranylgeranyl diphosphate + 3 H+ + 3 NADPH <=> Phytyl diphosphate + 3 NADP+ (R02063, EC 1.3.1.83). Catalysed by geranylgeranyl diphosphate/geranylgeranyl-bacteriochlorophyllide a reductase: RoseRS_3265.
* Dimethylallyl diphosphate <=> tRNA containing 6-isopentenyladenosine. Dimethylallyl diphosphate + tRNA adenine <=> Diphosphate + tRNA containing 6-isopentenyladenosine (R01122, EC 2.5.1.75). Catalysed by tRNA dimethylallyltransferase: RoseRS_3334.
* Menaquinone <=> Menaquinol. Menaquinone + H+ + NADH <=> Menaquinol + NAD+ (R02964, EC 1.6.5.2). Catalysed by NAD(P)H dehydrogenase (quinone): RoseRS_0566.
* Phylloquinol <=> Phylloquinone. Phylloquinone + NADH + H+ <=> Phylloquinol + NAD+ (R03816, EC 1.6.5.2). Catalysed by NAD(P)H dehydrogenase (quinone): RoseRS_0566.
* L-Valine <=> 3-Methyl-2-oxobutanoic acid. L-Valine + Pyruvate <=> 3-Methyl-2-oxobutanoic acid + L-Alanine (R01215, EC 2.6.1.66). Catalysed by alanine-synthesizing transaminase: RoseRS_1560.
* (R)-2-Hydroxybutane-1,2,4-tricarboxylate <=> (Z)-But-1-ene-1,2,4-tricarboxylate. (R)-2-Hydroxybutane-1,2,4-tricarboxylate <=> (Z)-But-1-ene-1,2,4-tricarboxylate + H2O (R03444, EC 4.2.1.114). Catalysed by methanogen homoaconitase large subunit: RoseRS_1053; methanogen homoaconitase small subunit: RoseRS_1056.
* 2-Oxoglutarate <=> Succinyl-CoA. 2 Reduced ferredoxin + Succinyl-CoA + CO2 + 2 H+ <=> 2 Oxidized ferredoxin + 2-Oxoglutarate + CoA (R01197, EC 1.2.7.11, 1.2.7.3). Catalysed by 2-oxoglutarate/2-oxoacid ferredoxin oxidoreductase subunit alpha: RoseRS_1370, RoseRS_1551; 2-oxoglutarate/2-oxoacid ferredoxin oxidoreductase subunit beta: RoseRS_1369, RoseRS_1552; 2-oxoglutarate ferredoxin oxidoreductase subunit delta: RoseRS_1371; 2-oxoglutarate ferredoxin oxidoreductase subunit gamma: RoseRS_1368.
* 2-Oxoglutarate <=> Succinyl-CoA. 2-Oxoglutarate + CoA + NAD+ <=> Succinyl-CoA + CO2 + NADH + H+ (R08549, EC 1.2.1.105). Catalysed by 2-oxoglutarate dehydrogenase E1 component: RoseRS_3396; dihydrolipoyl dehydrogenase: RoseRS_3003; 2-oxoglutarate dehydrogenase E2 component (dihydrolipoamide succinyltransferase): RoseRS_3397.
* L-Glutamate <=> L-Glutamyl 5-phosphate. ATP + L-Glutamate <=> ADP + L-Glutamyl 5-phosphate (R00239, EC 2.7.2.11). Catalysed by glutamate 5-kinase: RoseRS_0762.
* L-Glutamate <=> N-Acetyl-L-glutamate. Acetyl-CoA + L-Glutamate <=> CoA + N-Acetyl-L-glutamate (R00259, EC 2.3.1.1). Catalysed by amino-acid N-acetyltransferase: RoseRS_4054; glutamate N-acetyltransferase / amino-acid N-acetyltransferase: RoseRS_0886, RoseRS_4059.
* N-Acetyl-L-glutamate <=> N-Acetyl-L-glutamate 5-phosphate. ATP + N-Acetyl-L-glutamate <=> ADP + N-Acetyl-L-glutamate 5-phosphate (R02649, EC 2.7.2.8). Catalysed by acetylglutamate kinase: RoseRS_4053.
* Uroporphyrinogen I <=> Coproporphyrinogen I. Uroporphyrinogen I <=> Coproporphyrinogen I + 4 CO2 (R04972, EC 4.1.1.37). Catalysed by uroporphyrinogen decarboxylase: RoseRS_0866, RoseRS_1748.
* Coproporphyrinogen III <=> Coproporphyrin III. Coproporphyrinogen III + 3 Oxygen <=> Coproporphyrin III + 3 Hydrogen peroxide (R04178, EC 1.3.3.15). Catalysed by protoporphyrinogen/coproporphyrinogen III oxidase: RoseRS_1744.
* Protoporphyrin <=> Magnesium protoporphyrin. ATP + Protoporphyrin + Magnesium cation + H2O <=> ADP + Orthophosphate + Magnesium protoporphyrin + 2 H+ (R03877, EC 6.6.1.1). Catalysed by magnesium chelatase subunit H: RoseRS_1904, RoseRS_2525; magnesium chelatase subunit D: RoseRS_2823; magnesium chelatase subunit I: RoseRS_1902.
* Magnesium protoporphyrin <=> Magnesium protoporphyrin monomethyl ester. S-Adenosyl-L-methionine + Magnesium protoporphyrin <=> S-Adenosyl-L-homocysteine + Magnesium protoporphyrin monomethyl ester (R04237, EC 2.1.1.11). Catalysed by magnesium-protoporphyrin O-methyltransferase: RoseRS_1907.
* Magnesium protoporphyrin monomethyl ester <=> 13(1)-Hydroxy-magnesium-protoporphyrin IX 13-monomethyl ester. Magnesium protoporphyrin monomethyl ester + NADPH + H+ + Oxygen <=> 13(1)-Hydroxy-magnesium-protoporphyrin IX 13-monomethyl ester + NADP+ + H2O (R06265, EC 1.14.13.81). Catalysed by magnesium-protoporphyrin IX monomethyl ester (oxidative) cyclase: RoseRS_1905.
* 13(1)-Hydroxy-magnesium-protoporphyrin IX 13-monomethyl ester <=> 13(1)-Oxo-magnesium-protoporphyrin IX 13-monomethyl ester. 13(1)-Hydroxy-magnesium-protoporphyrin IX 13-monomethyl ester + NADPH + H+ + Oxygen <=> 13(1)-Oxo-magnesium-protoporphyrin IX 13-monomethyl ester + NADP+ + 2 H2O (R06266, EC 1.14.13.81). Catalysed by magnesium-protoporphyrin IX monomethyl ester (oxidative) cyclase: RoseRS_1905.
* 13(1)-Oxo-magnesium-protoporphyrin IX 13-monomethyl ester <=> Divinylprotochlorophyllide. 13(1)-Oxo-magnesium-protoporphyrin IX 13-monomethyl ester + NADPH + H+ + Oxygen <=> Divinylprotochlorophyllide + NADP+ + 2 H2O (R06267, EC 1.14.13.81). Catalysed by magnesium-protoporphyrin IX monomethyl ester (oxidative) cyclase: RoseRS_1905.
* 13(1)-Oxo-magnesium-protoporphyrin IX 13-monomethyl ester <=> Divinylprotochlorophyllide. 13(1)-Oxo-magnesium-protoporphyrin IX 13-monomethyl ester + S-Adenosyl-L-methionine <=> Divinylprotochlorophyllide + 5'-Deoxyadenosine + L-Methionine (R06270, EC 1.21.98.3). Catalysed by anaerobic magnesium-protoporphyrin IX monomethyl ester cyclase: RoseRS_0942.
* 13(1)-Hydroxy-magnesium-protoporphyrin IX 13-monomethyl ester <=> 13(1)-Oxo-magnesium-protoporphyrin IX 13-monomethyl ester. 13(1)-Hydroxy-magnesium-protoporphyrin IX 13-monomethyl ester + S-Adenosyl-L-methionine <=> 13(1)-Oxo-magnesium-protoporphyrin IX 13-monomethyl ester + 5'-Deoxyadenosine + L-Methionine (R06269, EC 1.21.98.3). Catalysed by anaerobic magnesium-protoporphyrin IX monomethyl ester cyclase: RoseRS_0942.
* Magnesium protoporphyrin monomethyl ester <=> 13(1)-Hydroxy-magnesium-protoporphyrin IX 13-monomethyl ester. Magnesium protoporphyrin monomethyl ester + S-Adenosyl-L-methionine + H2O <=> 13(1)-Hydroxy-magnesium-protoporphyrin IX 13-monomethyl ester + 5'-Deoxyadenosine + L-Methionine (R06268, EC 1.21.98.3). Catalysed by anaerobic magnesium-protoporphyrin IX monomethyl ester cyclase: RoseRS_0942.
* Heme <=> Heme O. Heme + H2O + trans,trans-Farnesyl diphosphate <=> Heme O + Diphosphate (R07411, EC 2.5.1.141). Catalysed by heme o synthase: RoseRS_0224.
* Heme O <=> Heme A. Heme O + H2O + 2 Acceptor <=> Heme A + 2 Reduced acceptor (R07412, EC 1.17.99.9). Catalysed by heme a synthase: RoseRS_4134.
* Heme <=> Biliverdin-IX-delta. Heme + 3 Reduced acceptor + 3 Oxygen <=> Biliverdin-IX-delta + CO + Fe2+ + 3 Acceptor + 3 H2O (R11816, EC 1.14.99.58). Catalysed by heme oxygenase (biliverdin-IX-beta and delta-forming): RoseRS_2721.
* 3-Phospho-D-glycerate <=> 3-Phospho-D-glyceroyl phosphate. ATP + 3-Phospho-D-glycerate <=> ADP + 3-Phospho-D-glyceroyl phosphate (R01512, EC 2.7.2.3). Catalysed by phosphoglycerate kinase: RoseRS_1473.
* 3-Phospho-D-glycerate <=> 3-Phosphonooxypyruvate. 3-Phospho-D-glycerate + NAD+ <=> 3-Phosphonooxypyruvate + NADH + H+ (R01513, EC 1.1.1.95). Catalysed by D-3-phosphoglycerate dehydrogenase / 2-oxoglutarate reductase: RoseRS_0271.
* L-Serine <=> Pyruvate. L-Serine <=> Pyruvate + Ammonia (R00220, EC 4.3.1.19). Catalysed by threonine dehydratase: RoseRS_1970, RoseRS_3319, RoseRS_4405.
* L-Serine <=> O-Phospho-L-serine. O-Phospho-L-serine + H2O <=> L-Serine + Orthophosphate (R00582, EC 3.1.3.3). Catalysed by phosphoserine / homoserine phosphotransferase: RoseRS_3902; phosphoserine phosphatase: RoseRS_1699.
* O-Phospho-L-serine <=> 3-Phosphonooxypyruvate. O-Phospho-L-serine + 2-Oxoglutarate <=> 3-Phosphonooxypyruvate + L-Glutamate (R04173, EC 2.6.1.52). Catalysed by phosphoserine aminotransferase: RoseRS_2214.
* L-Cystathionine <=> L-Homocysteine. L-Cystathionine + H2O <=> L-Homocysteine + Ammonia + Pyruvate (R01286, EC 4.4.1.13). Catalysed by cysteine-S-conjugate beta-lyase: RoseRS_0703.
* L-Homocysteine <=> L-Methionine. 5-Methyltetrahydrofolate + L-Homocysteine <=> Tetrahydrofolate + L-Methionine (R00946, EC 2.1.1.13). Catalysed by 5-methyltetrahydrofolate--homocysteine methyltransferase: RoseRS_0064.
* 2-(2'-Methylthio)ethylmalic acid <=> 3-(2'-Methylthio)ethylmalic acid (R08620, EC 4.2.1.170). Catalysed by 3-isopropylmalate/(R)-2-methylmalate dehydratase large subunit: RoseRS_1961.
* 2-Oxo-5-methylthiopentanoic acid <=> Homomethionine. 2-Oxo-5-methylthiopentanoic acid + L-Amino acid <=> Homomethionine + 2-Oxo acid (R08622, EC 2.6.1.-). Catalysed by branched-chain amino acid aminotransferase: RoseRS_1962, RoseRS_2544.
* L-Homocysteine <=> L-Methionine. 5-Methyltetrahydropteroyltri-L-glutamate + L-Homocysteine <=> Tetrahydropteroyltri-L-glutamate + L-Methionine (R04405, EC 2.1.1.14). Catalysed by 5-methyltetrahydropteroyltriglutamate--homocysteine methyltransferase: RoseRS_2516.
* D-Glycerate <=> 2-Phospho-D-glycerate. D-Glycerate + ATP <=> 2-Phospho-D-glycerate + ADP (R08572, EC 2.7.1.165). Catalysed by glycerate 2-kinase: RoseRS_1997.
* 2-Phospho-D-glycerate <=> Phosphoenolpyruvate. 2-Phospho-D-glycerate <=> Phosphoenolpyruvate + H2O (R00658, EC 4.2.1.11). Catalysed by enolase 1/2/3: RoseRS_4532.
* 2-Phospho-D-glycerate <=> 3-Phospho-D-glycerate (R01518, EC 5.4.2.11, 5.4.2.12). Catalysed by 2,3-bisphosphoglycerate-dependent phosphoglycerate mutase: RoseRS_1012; 2,3-bisphosphoglycerate-independent phosphoglycerate mutase: RoseRS_0822.
* Ammonia <=> L-Glutamine. L-Glutamine + H2O <=> L-Glutamate + Ammonia (R00256, EC 3.5.1.2, 6.3.5.5). Catalysed by carbamoyl-phosphate synthase large subunit: RoseRS_4057; carbamoyl-phosphate synthase small subunit: RoseRS_4055; phosphoribosylformylglycinamidine synthase subunit PurQ / glutaminase: RoseRS_1845.
* L-Proline <=> (S)-1-Pyrroline-5-carboxylate. L-Proline + NAD+ <=> (S)-1-Pyrroline-5-carboxylate + NADH + H+ (R01248, EC 1.5.1.2). Catalysed by pyrroline-5-carboxylate reductase: RoseRS_0390.
* L-Proline <=> (S)-1-Pyrroline-5-carboxylate. L-Proline + NADP+ <=> (S)-1-Pyrroline-5-carboxylate + NADPH + H+ (R01251, EC 1.5.1.2). Catalysed by pyrroline-5-carboxylate reductase: RoseRS_0390.
* ATP + Glycerol <=> ADP + sn-Glycerol 3-phosphate (R00847, EC 2.7.1.30). Catalysed by glycerol kinase: RoseRS_1768.
* Links D-Glyceraldehyde and D-Glycerate. D-Glyceraldehyde + NAD+ + H2O <=> D-Glycerate + NADH + H+ (R01752, EC 1.2.1.3). Catalysed by aldehyde dehydrogenase (NAD+): RoseRS_0265.
* Phosphatidylserine <=> Phosphatidylethanolamine. Phosphatidylserine <=> Phosphatidylethanolamine + CO2 (R02055, EC 4.1.1.65). Catalysed by phosphatidylserine decarboxylase: RoseRS_1290.
* Phosphatidate <=> CDP-diacylglycerol. CTP + Phosphatidate <=> Diphosphate + CDP-diacylglycerol (R01799, EC 2.7.7.41). Catalysed by phosphatidate cytidylyltransferase: RoseRS_2014.
* Phosphatidate <=> 1-Acyl-sn-glycerol 3-phosphate. Phosphatidate + CoA <=> 1-Acyl-sn-glycerol 3-phosphate + Acyl-CoA (R02241, EC 2.3.1.51). Catalysed by 1-acyl-sn-glycerol-3-phosphate acyltransferase: RoseRS_2831.
* 1,2-Diacyl-sn-glycerol <=> Phosphatidate. ATP + 1,2-Diacyl-sn-glycerol <=> ADP + Phosphatidate (R02240, EC 2.7.1.107). Catalysed by diacylglycerol kinase (ATP): RoseRS_3595.
* Links Triacylglycerol and 1,2-Diacyl-sn-glycerol. Triacylglycerol + CoA <=> 1,2-Diacyl-sn-glycerol + Acyl-CoA (R02251, EC 2.3.1.20). Catalysed by wax synthase / diacylglycerol O-acyltransferase: RoseRS_2456, RoseRS_2761.
* ADP <=> ATP. ATP + NDP <=> ADP + Nucleoside triphosphate (R00331, EC 2.7.4.6). Catalysed by nucleoside-diphosphate kinase: RoseRS_0772.
* L-Glutamate 5-semialdehyde <=> L-Glutamyl 5-phosphate. L-Glutamate 5-semialdehyde + Orthophosphate + NADP+ <=> L-Glutamyl 5-phosphate + NADPH + H+ (R03313, EC 1.2.1.41). Catalysed by glutamate-5-semialdehyde dehydrogenase: RoseRS_0763.
* N-Acetyl-L-glutamate 5-semialdehyde <=> N-Acetyl-L-glutamate 5-phosphate. N-Acetyl-L-glutamate 5-semialdehyde + Orthophosphate + NADP+ <=> N-Acetyl-L-glutamate 5-phosphate + NADPH + H+ (R03443, EC 1.2.1.38). Catalysed by N-acetyl-gamma-glutamyl-phosphate reductase: RoseRS_4052.
* S-Adenosylmethioninamine + Putrescine <=> Spermidine. S-Adenosylmethioninamine + Putrescine <=> 5'-Methylthioadenosine + Spermidine (R01920, EC 2.5.1.16). Catalysed by spermidine synthase: RoseRS_1363, RoseRS_3618, RoseRS_4588.
* sn-Glycerol 3-phosphate <=> Glycerone phosphate. sn-Glycerol 3-phosphate + FAD <=> Glycerone phosphate + FADH2 (R00848, EC 1.1.5.3). Catalysed by glycerol-3-phosphate dehydrogenase: RoseRS_3299; glycerol-3-phosphate dehydrogenase subunit B: RoseRS_3300; glycerol-3-phosphate dehydrogenase subunit C: RoseRS_3301.
* sn-Glycerol 3-phosphate <=> 1-Acyl-sn-glycerol 3-phosphate. Acyl phosphate + sn-Glycerol 3-phosphate <=> 1-Acyl-sn-glycerol 3-phosphate + Orthophosphate (R12241, EC 2.3.1.275). Catalysed by acyl phosphate:glycerol-3-phosphate acyltransferase: RoseRS_3809.
* D-Ribulose 5-phosphate <=> D-Xylulose 5-phosphate (R01529, EC 5.1.3.1). Catalysed by ribulose-phosphate 3-epimerase: RoseRS_1777.
* 2-Polyprenyl-6-methoxy-1,4-benzoquinone <=> 2-Polyprenyl-3-methyl-6-methoxy-1,4-benzoquinone. 2-Polyprenyl-6-methoxy-1,4-benzoquinone + S-Adenosyl-L-methionine <=> 2-Polyprenyl-3-methyl-6-methoxy-1,4-benzoquinone + S-Adenosyl-L-homocysteine (R08774). Catalysed by demethylmenaquinone methyltransferase / 2-methoxy-6-polyprenyl-1,4-benzoquinol methylase: RoseRS_2185.
* D-Fructose 6-phosphate <=> D-Fructose 1,6-bisphosphate. ATP + D-Fructose 6-phosphate <=> ADP + D-Fructose 1,6-bisphosphate (R00756, EC 2.7.1.11). Catalysed by 6-phosphofructokinase 1: RoseRS_2734; ATP-dependent phosphofructokinase / diphosphate-dependent phosphofructokinase: RoseRS_1829, RoseRS_1831.
